N-glycan degradation in Helicobacter pylori GAM114Ai
Subsystem of AGORA2 Helicobacter pylori GAM114Ai, a genome-scale metabolic model of Helicobacter pylori GAM114Ai, version 2.01. It holds 3 reactions and 3 genes.
Reactions are grouped by the subsystem they have in other AGORA2 strains.

1. CMP-N-acetylneuraminate:alpha-N-acetylneuraminyl-2,3-beta-D-galactoside alpha-2,8-N-acetylneuraminyltransferase
   CMP-N-acetyl-beta-neuraminate(2-) + alpha-N-acetylneuraminosyl-(2->3)-beta-D-galactosyl-(1->4)-beta-D-glucosylceramide(1-) <-> CMP + GD3 + H+  (cytoplasm)
   Genes: HMPREF1396_RS10160

2. CMP-N-acetylneuraminate:alpha-N-acetylneuraminyl-2,3-beta-D-galactoside alpha-2,8-N-acetylneuraminyltransferase
   alpha-N-Acetylneuraminyl-2,3-beta-D-galactosyl-R + CMP-N-acetyl-beta-neuraminate(2-) <-> alpha-N-Acetylneuraminyl-2,8-alpha-N-acetylneuraminyl-2,3-beta-D- galactosyl-R + CMP + H+  (cytoplasm)
   Genes: HMPREF1396_RS10160

3. UDP-alpha-D-galactose:D-galactosyl-(1->4)-beta-D-glucosyl-R 3-beta-galactosyltransferase
   D-Galactosyl-1,4-beta-D-glucosyl-R + UDP-D-galactose(2-) <-> D-Galactosyl-1,3-beta-D-galactosyl-1,4-beta-D-glucosyl-R + H+ + UDP  (cytoplasm)
   Genes: WP_001931206.1 or HMPREF1396_RS06965